Cardiolipin Biosynthesis CL(18:1(9Z)/20:4(5Z,8Z,11Z,14Z)/20:4(5Z,8Z,11Z,14Z)/18:0) (SMP0071036, PW072052)

Organism: Mus musculus
Category: Metabolic

Description
Cardiolipin (CL) is an important component of the inner mitochondrial membrane where it constitutes about 20% of the total lipid composition. It is essential for the optimal function of numerous enzymes that are involved in mitochondrial energy metabolism (Wikipedia). Cardiolipin biosynthesis occurs mainly in the mitochondria, but there also exists an alternative synthesis route for CDP-diacylglycerol that takes place in the endoplasmic reticulum. This second route may supplement this pathway. All membrane-localized enzymes are coloured dark green in the image. First, dihydroxyacetone phosphate (or glycerone phosphate) from glycolysis is used by the cytosolic enzyme glycerol-3-phosphate dehydrogenase [NAD(+)] to synthesize sn-glycerol 3-phosphate. Second, the mitochondrial outer membrane enzyme glycerol-3-phosphate acyltransferase esterifies an acyl-group to the sn-1 position of sn-glycerol 3-phosphate to form 1-acyl-sn-glycerol 3-phosphate (lysophosphatidic acid or LPA). Third, the enzyme 1-acyl-sn-glycerol-3-phosphate acyltransferase converts LPA into phosphatidic acid (PA or 1,2-diacyl-sn-glycerol 3-phosphate) by esterifying an acyl-group to the sn-2 position of the glycerol backbone. PA is then transferred to the inner mitochondrial membrane to continue cardiolipin synthesis. Fourth, magnesium-dependent phosphatidate cytidylyltransferase catalyzes the conversion of PA into CDP-diacylglycerol. Fifth, CDP-diacylglycerol--glycerol-3-phosphate 3-phosphatidyltransferase synthesizes phosphatidylglycerophosphate (PGP). Sixth, phosphatidylglycerophosphatase and protein-tyrosine phosphatase dephosphorylates PGP to form phosphatidylglycerol (PG). Last, cardiolipin synthase catalyzes the synthesis of cardiolipin by transferring a phosphatidyl group from a second CDP-diacylglycerol to PG. It requires a divalent metal cation cofactor.

Steps
1. NADH + Dihydroxyacetone phosphate + Hydrogen Ion => NAD + Glycerol 3-phosphate; enzyme: Glycerol-3-phosphate dehydrogenase [NAD(+)], cytoplasmic (Gpd1)
2. Oleoyl-CoA + Glycerol 3-phosphate => Coenzyme A + LPA(18:1(9Z)/0:0); enzyme: Glycerol-3-phosphate acyltransferase 1, mitochondrial (Gpam)
3. LPA(18:1(9Z)/0:0) + Arachidonyl-CoA => PA(18:1(9Z)/20:4(5Z,8Z,11Z,14Z)) + Coenzyme A; enzyme: 1-acyl-sn-glycerol-3-phosphate acyltransferase epsilon (Agpat5)
4. Transport: PA(18:1(9Z)/20:4(5Z,8Z,11Z,14Z)) [Mitochondrial Outer Membrane] => PA(18:1(9Z)/20:4(5Z,8Z,11Z,14Z)) [Mitochondrial Inner Membrane]
5. PA(18:1(9Z)/20:4(5Z,8Z,11Z,14Z)) + Cytidine triphosphate => CDP-DG(18:1(9Z)/20:4(5Z,8Z,11Z,14Z)) + Pyrophosphate; enzyme: Phosphatidate cytidylyltransferase 2 (Cds2); EC 2.7.7.41
6. CDP-DG(18:1(9Z)/20:4(5Z,8Z,11Z,14Z)) + Glycerol 3-phosphate => Cytidine monophosphate + PGP(18:1(9Z)/20:4(5Z,8Z,11Z,14Z)); enzyme: CDP-diacylglycerol--glycerol-3-phosphate 3-phosphatidyltransferase, mitochondrial (Pgs1); EC 2.7.8.5
7. Water + PGP(18:1(9Z)/20:4(5Z,8Z,11Z,14Z)) => Phosphate + PG(18:1(9Z)/20:4(5Z,8Z,11Z,14Z)); enzyme: Phosphatidylglycerophosphatase and protein-tyrosine phosphatase 1 (Ptpmt1)
8. CDP-DG(20:4(5Z,8Z,11Z,14Z)/18:0) + PG(18:1(9Z)/20:4(5Z,8Z,11Z,14Z)) => Cytidine monophosphate + CL(18:1(9Z)/20:4(5Z,8Z,11Z,14Z)/20:4(5Z,8Z,11Z,14Z)/18:0); enzyme: Cardiolipin synthase (CMP-forming) (Crls1)

Linked pathways
Glycolysis via Dihydroxyacetone phosphate

Proteins
Glycerol-3-phosphate acyltransferase 1, mitochondrial (Gpam, Q61586); Phosphatidylglycerophosphatase and protein-tyrosine phosphatase 1 (Ptpmt1, Q66GT5); CDP-diacylglycerol--glycerol-3-phosphate 3-phosphatidyltransferase, mitochondrial (Pgs1, Q8BHF7); Phosphatidate cytidylyltransferase 2 (Cds2, Q99L43); 1-acyl-sn-glycerol-3-phosphate acyltransferase epsilon (Agpat5, Q9D1E8); Cardiolipin synthase (CMP-forming) (Crls1, Q80ZM8); Glycerol-3-phosphate dehydrogenase [NAD(+)], cytoplasmic (Gpd1, P13707)

Metabolites
Arachidonyl-CoA; CDP-DG(18:1(9Z)/20:4(5Z,8Z,11Z,14Z)); CDP-DG(20:4(5Z,8Z,11Z,14Z)/18:0); CL(18:1(9Z)/20:4(5Z,8Z,11Z,14Z)/20:4(5Z,8Z,11Z,14Z)/18:0); Coenzyme A; Cytidine monophosphate; Cytidine triphosphate; Dihydroxyacetone phosphate; Glycerol 3-phosphate; Hydrogen Ion; LPA(18:1(9Z)/0:0); NAD; NADH; Oleoyl-CoA; PA(18:1(9Z)/20:4(5Z,8Z,11Z,14Z)); PG(18:1(9Z)/20:4(5Z,8Z,11Z,14Z)); PGP(18:1(9Z)/20:4(5Z,8Z,11Z,14Z)); Phosphate; Pyrophosphate; Water